One subsystem of GCA_900475675.1 (dienerlab/2026_strain_course), a genome-scale metabolic model of an organism or community that the file does not name: 7 reactions and 4 genes.

- 2 H+ + NADH + beta-Alanine ⇌ H2O + NAD + 3-Aminopropanal in the cytosol. 3-aminopropanal:NAD+ oxidoreductase (EC 1.2.1.3), encoded by LS483403_1_204 or LS483403_1_545 or LS483403_1_648.
- 2-Oxoglutarate + Putrescine → L-Glutamate + 4-Aminobutanal in the cytosol. putrescine:2-oxoglutarate aminotransferase (EC 2.6.1.82), encoded by LS483403_1_529.
- 2-Oxoglutarate + 5-Aminopentanoate ⇌ L-Glutamate + 5-Oxopentanoate in the cytosol. 5-Aminopentanoate:2-oxoglutarate aminotransferase (EC 2.6.1.48), encoded by LS483403_1_529.
- H2O + NAD + 5-Oxopentanoate ⇌ 2 H+ + NADH + Glutarate in the cytosol. glutarate-semialdehyde:NAD+ oxidoreductase (EC 1.2.1.20), encoded by LS483403_1_545 or LS483403_1_648.
- H2O + NAD + 4-Aminobutanal → 2 H+ + NADH + GABA in the cytosol. 4-aminobutanal:NAD+ 1-oxidoreductase (EC 1.2.1.3), encoded by LS483403_1_204 or LS483403_1_545 or LS483403_1_648.
- 4-Aminobutanal ⇌ H2O + 1-Pyrroline in the cytosol. rxn05118 (EC 2.6.1.82), encoded by LS483403_1_529.
- 2 H2O + NAD + 1-Pyrroline → 2 H+ + NADH + GABA in the cytosol. 1-pyrroline dehydrogenase (EC 1.2.1.19), encoded by LS483403_1_545.

Genes: LS483403_1_204, LS483403_1_545, LS483403_1_648, LS483403_1_529

Subsystem: L-lysine degradation X